One subsystem of Lactococcus_lactis_subsp._lactis_Il1403_SEED_model (yw595/SEED), a genome-scale metabolic model of Lactococcus lactis subsp. lactis Il1403: 5 reactions and 3 genes.
The model file names no subsystems; reactions are grouped by the subsystem or pathway that their identifiers have in BiGG, VMH, KEGG or MetaCyc, so a group may be only a fragment of its pathway.

- NADP + Tetrahydrofolate <-> NADPH + H+ + Dihydrofolate in the cytosol. 5,6,7,8-Tetrahydrofolate:NADP+ oxidoreductase (EC 1.5.1.3), encoded by peg.1183.
- NADP + Dihydrofolate <-> NADPH + H+ + Folate in the cytosol. Dihydrofolate:NADP+ oxidoreductase (EC 1.5.1.3), encoded by peg.1183.
- ATP + Formate + Tetrahydrofolate <-> ADP + Phosphate + 10-Formyltetrahydrofolate in the cytosol. Formate:tetrahydrofolate ligase (ADP-forming) (EC 3.5.4.9), encoded by peg.957.
- H2O + 5-10-Methenyltetrahydrofolate <-> H+ + 10-Formyltetrahydrofolate in the cytosol. 5,10-Methenyltetrahydrofolate 5-hydrolase(decyclizing) (EC 6.3.4.3), encoded by peg.874.
- NADP + 5-10-Methylenetetrahydrofolate <-> NADPH + 5-10-Methenyltetrahydrofolate in the cytosol. 5,10-methylenetetrahydrofolate:NADP+ oxidoreductase (EC 1.5.1.5), encoded by peg.874.

Genes: peg.1183, peg.957, peg.874

Subsystem: One carbon pool by folate